SGB_021 (petemeng/metagenomics-best-practices): ppGpp biosynthesis
Organism: an organism or community that the file does not name
12 reactions and 1 gene.

reaction | equation | compartment | EC | gene rule | PMID
rxn00107_c0: ATP:2'-deoxy-5-hydroxymethylcytidine-5'-diphosphate phosphotransferase | ATP + 2'-Deoxy-5-hydroxymethylcytidine-5'-diphosphate <-> ADP + 2'-Deoxy-5-hydroxymethylcytidine-5'-triphosphate | cytosol | 2.7.4.6 | SGB_021__k141_57052_8 | -
rxn00117_c0: ATP:UDP phosphotransferase | ATP + UDP <-> ADP + UTP | cytosol | 2.7.4.6 | SGB_021__k141_57052_8 | -
rxn00237_c0: ATP:GDP phosphotransferase | ATP + GDP <-> ADP + GTP | cytosol | 2.7.4.6 | SGB_021__k141_57052_8 | -
rxn00238_c0: ATP:nucleoside-diphosphate phosphotransferase | ATP + NDP <-> ADP + NTP | cytosol | 2.7.4.6 | SGB_021__k141_57052_8 | -
rxn00409_c0: ATP:CDP phosphotransferase | ATP + CDP <-> ADP + CTP | cytosol | 2.7.4.6 | SGB_021__k141_57052_8 | -
rxn00515_c0: ATP:IDP phosphotransferase | ATP + IDP <-> ADP + ITP | cytosol | 2.7.4.6 | SGB_021__k141_57052_8 | -
rxn00839_c0: ATP:dADP phosphotransferase | ATP + dADP <-> ADP + dATP | cytosol | 2.7.4.6 | SGB_021__k141_57052_8 | -
rxn01353_c0: ATP:dGDP phosphotransferase | ATP + dGDP <-> ADP + dGTP | cytosol | 2.7.4.6 | SGB_021__k141_57052_8 | -
rxn01512_c0: ATP:dTDP phosphotransferase | ATP + dTDP <-> ADP + TTP | cytosol | 2.7.4.6 | SGB_021__k141_57052_8 | -
rxn01673_c0: ATP:dCDP phosphotransferase | ATP + dCDP <-> ADP + dCTP | cytosol | 2.7.4.6 | SGB_021__k141_57052_8 | -
rxn01678_c0: ATP:dUDP phosphotransferase | ATP + dUDP <-> ADP + dUTP | cytosol | 2.7.4.6 | SGB_021__k141_57052_8 | -
rxn02517_c0: ATP:dIDP phosphotransferase | ATP + dIDP <-> ADP + dITP | cytosol | 2.7.4.6 | SGB_021__k141_57052_8 | -